Androgen metabolism in Homo sapiens
Subsystem of blankName (saracardoso/Metabolic_Models), a genome-scale metabolic model of Homo sapiens. It holds 29 reactions and 23 genes.

reaction | equation | compartment | EC | gene rule | PMID
MAR01945 | H+ + NADPH + O2 + pregnenolone => 17alpha-hydroxypregnenolone + H2O + NADP+ | endoplasmic reticulum | 1.14.99.9 | CYP17A1 | - Closed in the default model.
MAR01960 | 17alpha-hydroxypregnenolone + NADPH + O2 <=> acetate + dehydroepiandrosterone + H2O + NADP+ | endoplasmic reticulum | 1.14.99.- | CYP17A1 or BCO2 | 7578007, 10049998, 7578007, 10049998
MAR01968 | dehydroepiandrosterone + NAD+ => 5-androstene-3,17-dione + H+ + NADH | endoplasmic reticulum | 1.1.1.145 | HSD3B1 or HSD3B2 | - Closed in the default model.
MAR01971 | 5-androstene-3,17-dione + H+ + NAD+ => 4-androstene-3,17-dione + NADH | endoplasmic reticulum | 5.3.3.1 | HSD3B1 or HSD3B2 | 2243100, 9536209 Closed in the default model.
MAR01974 | 4-androstene-3,17-dione + H+ + NADPH => NADP+ + testosterone | endoplasmic reticulum | 1.1.1.62, 1.1.1.64 | HSD17B6 or HSD17B2 or HSD17B1 or HSD17B3 or HSD17B7 or HSD17B12 or AKR1C3 or HSD17B11 or HSD17B8 | 10049998 Closed in the default model.
MAR01977 | H+ + NADPH + testosterone => 5-alpha-dihydrotestosterone + NADP+ | endoplasmic reticulum | 1.3.1.22 | SRD5A3 or SRD5A1 or SRD5A2 | 2339109, 1944596, 9208814, 17986282, 9536209 Closed in the default model.
MAR02015 | 4-androstene-3,17-dione + H+ + NADPH <=> 5alpha-androstane-3,17-dione + NADP+ | endoplasmic reticulum | 1.3.1.22 | SRD5A3 or SRD5A1 or SRD5A2 | -
MAR02017 | 5alpha-androstane-3,17-dione + H+ + NADH => androsterone + NAD+ | endoplasmic reticulum | 1.1.1.209, 1.1.1.213, 1.1.1.50 | AKR1C2 or AKR1C1 or AKR1C3 or AKR1C4 | - Closed in the default model.
MAR02019 | 5alpha-androstane-3,17-dione + H+ + NADPH => androsterone + NADP+ | endoplasmic reticulum | 1.1.1.209, 1.1.1.213, 1.1.1.50 | AKR1C2 or AKR1C1 or AKR1C3 or AKR1C4 | - Closed in the default model.
MAR02020 | androsterone sulfate + H2O <=> androsterone + H+ + sulfate | cytosol | 3.1.6.2 | STS | 2969800
MAR02025 | 5-alpha-dihydrotestosterone + H+ + sulfate => 5alpha-dihydrotestosterone-sulfate + H2O | cytosol | 3.1.6.2 | STS | 11886493 Closed in the default model.
MAR01944 | H+ + NADPH + O2 + pregnenolone => 17alpha-hydroxypregnenolone + H2O + NADP+ | cytosol | 1.14.99.9 | CYP17A1 | 10406467
MAR01958 | 17alpha-hydroxypregnenolone + 2 H+ + 2 NADPH + O2 => acetaldehyde + dehydroepiandrosterone + 2 H2O + 2 NADP+ | cytosol | 4.1.2.30 | CYP17A1 | 10406467, 9536209 Closed in the default model.
MAR01967 | dehydroepiandrosterone + NAD+ => 5-androstene-3,17-dione + H+ + NADH | cytosol | 1.1.1.145 | HSD3B1 or HSD3B2 | - Closed in the default model.
MAR01970 | 5-androstene-3,17-dione + H+ + NAD+ => 4-androstene-3,17-dione + NADH | cytosol | 5.3.3.1 | HSD3B1 or HSD3B2 | 2243100, 9536209 Closed in the default model.
MAR01973 | 4-androstene-3,17-dione + H+ + NADPH => NADP+ + testosterone | cytosol | 1.1.1.62, 1.1.1.64 | HSD17B6 or HSD17B2 or HSD17B1 or HSD17B3 or HSD17B7 or HSD17B12 or AKR1C3 or HSD17B11 or HSD17B8 | 2197970, 8547185, 8075637, 9536209, 10049998 Closed in the default model.
MAR01976 | H+ + NADPH + testosterone => 5-alpha-dihydrotestosterone + NADP+ | cytosol | 1.3.1.22 | SRD5A3 or SRD5A1 or SRD5A2 | 2339109, 1944596, 9208814, 17986282, 9536209 Closed in the default model.
MAR01978 | 5-alpha-dihydrotestosterone + H+ + NADPH <=> 5alpha-androstane-3alpha,17beta-diol + NADP+ | cytosol | 1.1.1.50 | AKR1C4 | 11134149, 10487690
MAR02014 | 4-androstene-3,17-dione + H+ + NADPH <=> 5alpha-androstane-3,17-dione + NADP+ | cytosol | 1.3.1.3, 1.3.99.6 | AKR1D1 | -
MAR02016 | 5alpha-androstane-3,17-dione + H+ + NADH => androsterone + NAD+ | cytosol | 1.1.1.209, 1.1.1.213, 1.1.1.50 | AKR1C2 or AKR1C1 or AKR1C3 or AKR1C4 | - Closed in the default model.
MAR02018 | 5alpha-androstane-3,17-dione + H+ + NADPH => androsterone + NADP+ | cytosol | 1.1.1.209, 1.1.1.213, 1.1.1.50 | AKR1C2 or AKR1C1 or AKR1C3 or AKR1C4 | - Closed in the default model.
MAR01969 | dehydroepiandrosterone + PAPS => dehydroepiandrosterone sulfate + H+ + PAP | cytosol | 2.8.2.4 | SULT1E1 | 7589785, 10049998
MAR01959 | 17alpha-hydroxypregnenolone + NADPH + O2 => acetate + dehydroepiandrosterone + H2O + NADP+ | cytosol | 1.14.99.- | CYP17A1 or BCO2 | 7578007, 10049998, 7578007, 10049998
MAR01962 | 17alpha-hydroxypregnenolone + PAPS => 17alpha-hydroxypregnenolone sulfate + H+ + PAP | cytosol | 2.8.2.2 | SULT2B1 | 1606923, 10049998
MAR01963 | 17alpha-hydroxypregnenolone sulfate + H2O => 17alpha-hydroxypregnenolone + H+ + sulfate | cytosol | 3.1.6.2 | STS | 1606923, 10049998 Closed in the default model.
MAR01982 | 17alpha-hydroxypregnenolone + NAD+ => H+ + NADH + pregn-5-ene-3,20-dione-17-ol | cytosol | 1.1.1.145 | HSD3B1 or HSD3B2 | 2243100, 2770297, 1944309, 12832414 Closed in the default model.
MAR01983 | pregn-5-ene-3,20-dione-17-ol => 17alpha-hydroxyprogesterone | cytosol | 5.3.3.1 | HSD3B1 or HSD3B2 | 2243100 Closed in the default model.
MAR01952 | PAPS + pregnenolone => H+ + PAP + pregnenolone sulfate | cytosol | 2.8.2.2 | SULT2B1 | -
MAR01953 | H2O + pregnenolone sulfate => H+ + pregnenolone + sulfate | cytosol | 3.1.6.2 | STS | 10049998, 1606923 Closed in the default model.

Genes: CYP17A1, SULT2B1, STS, BCO2, HSD3B1, HSD3B2, SULT1E1, HSD17B6, HSD17B2, HSD17B1, HSD17B3, HSD17B7, HSD17B12, AKR1C3, HSD17B11, HSD17B8, SRD5A3, SRD5A1, SRD5A2, AKR1C4, AKR1D1, AKR1C2, AKR1C1